Cardiolipin Biosynthesis CL(18:3(6Z,9Z,12Z)/18:3(9Z,12Z,15Z)/20:3(5Z,8Z,11Z)/20:3(5Z,8Z,11Z)) (SMP0086436, PW087455)

Organism: Caenorhabditis elegans
Category: Metabolite Pathway / Metabolic

Description:
Cardiolipin (CL) is an important component of the inner mitochondrial membrane where it constitutes about 20% of the total lipid composition. It is essential for the optimal function of numerous enzymes that are involved in mitochondrial energy metabolism (Wikipedia). Cardiolipin biosynthesis occurs mainly in the mitochondria, but there also exists an alternative synthesis route for CDP-diacylglycerol that takes place in the endoplasmic reticulum. This second route may supplement this pathway. All membrane-localized enzymes are coloured dark green in the image. First, dihydroxyacetone phosphate (or glycerone phosphate) from glycolysis is used by the cytosolic enzyme glycerol-3-phosphate dehydrogenase [NAD(+)] to synthesize sn-glycerol 3-phosphate. Second, the mitochondrial outer membrane enzyme glycerol-3-phosphate acyltransferase esterifies an acyl-group to the sn-1 position of sn-glycerol 3-phosphate to form 1-acyl-sn-glycerol 3-phosphate (lysophosphatidic acid or LPA). Third, the enzyme 1-acyl-sn-glycerol-3-phosphate acyltransferase converts LPA into phosphatidic acid (PA or 1,2-diacyl-sn-glycerol 3-phosphate) by esterifying an acyl-group to the sn-2 position of the glycerol backbone. PA is then transferred to the inner mitochondrial membrane to continue cardiolipin synthesis. Fourth, magnesium-dependent phosphatidate cytidylyltransferase catalyzes the conversion of PA into CDP-diacylglycerol. Fifth, CDP-diacylglycerol--glycerol-3-phosphate 3-phosphatidyltransferase synthesizes phosphatidylglycerophosphate (PGP). Sixth, phosphatidylglycerophosphatase and protein-tyrosine phosphatase dephosphorylates PGP to form phosphatidylglycerol (PG). Last, cardiolipin synthase catalyzes the synthesis of cardiolipin by transferring a phosphatidyl group from a second CDP-diacylglycerol to PG.

Proteins:
Probable glycerol-3-phosphate dehydrogenase 2 (gpdh-2, P34517); Probable cardiolipin synthase (CMP-forming) (crls-1, O01916); Uncharacterized protein (F13D11.3, Q19388); CDP-diacylglycerol--glycerol-3-phosphate 3-phosphatidyltransferase (pgs-1, Q9BL79); Phosphatidate cytidylyltransferase (cdgs-1, P53439); Putative 1-acyl-sn-glycerol-3-phosphate acyltransferase acl-1 (acl-1, Q93841); Probable glycerol-3-phosphate acyltransferase, mitochondrial (acl-6, Q22949)

Metabolites:
CDP-DG(18:3(6Z,9Z,12Z)/18:3(9Z,12Z,15Z)); CDP-DG(20:3(5Z,8Z,11Z)/20:3(5Z,8Z,11Z)); CL(18:3(6Z,9Z,12Z)/18:3(9Z,12Z,15Z)/20:3(5Z,8Z,11Z)/20:3(5Z,8Z,11Z)); Coenzyme A; Cytidine monophosphate; Cytidine triphosphate; Dihydroxyacetone phosphate; Glycerol 3-phosphate; Hydrogen Ion; LPA(18:3(6Z,9Z,12Z)/0:0); NAD; NADH; PA(18:3(6Z,9Z,12Z)/18:3(9Z,12Z,15Z)); PG(18:3(6Z,9Z,12Z)/18:3(9Z,12Z,15Z)); PGP(18:3(6Z,9Z,12Z)/18:3(9Z,12Z,15Z)); Phosphate; Pyrophosphate; Water; alpha-Linolenoyl-CoA; gamma-Linolenoyl-CoA

Steps:
1. NADH + Dihydroxyacetone phosphate + Hydrogen Ion => NAD + Glycerol 3-phosphate; catalysed by Glycerol-3-phosphate dehydrogenase [NAD(+)], cytoplasmic (gpdh-2)
2. gamma-Linolenoyl-CoA + Glycerol 3-phosphate => Coenzyme A + LPA(18:3(6Z,9Z,12Z)/0:0); catalysed by Probable glycerol-3-phosphate acyltransferase, mitochondrial (acl-6)
3. alpha-Linolenoyl-CoA + LPA(18:3(6Z,9Z,12Z)/0:0) => Coenzyme A + PA(18:3(6Z,9Z,12Z)/18:3(9Z,12Z,15Z)); catalysed by Putative 1-acyl-sn-glycerol-3-phosphate acyltransferase acl-1 (acl-1)
4. Transport: PA(18:3(6Z,9Z,12Z)/18:3(9Z,12Z,15Z)) [Mitochondrial Outer Membrane] => PA(18:3(6Z,9Z,12Z)/18:3(9Z,12Z,15Z)) [Mitochondrial Inner Membrane]
5. Cytidine triphosphate + PA(18:3(6Z,9Z,12Z)/18:3(9Z,12Z,15Z)) => CDP-DG(18:3(6Z,9Z,12Z)/18:3(9Z,12Z,15Z)) + Pyrophosphate; catalysed by Phosphatidate cytidylyltransferase (cdgs-1); EC 2.7.7.41
6. CDP-DG(18:3(6Z,9Z,12Z)/18:3(9Z,12Z,15Z)) + Glycerol 3-phosphate => Cytidine monophosphate + PGP(18:3(6Z,9Z,12Z)/18:3(9Z,12Z,15Z)); catalysed by CDP-diacylglycerol--glycerol-3-phosphate 3-phosphatidyltransferase (pgs-1); EC 2.7.8.5
7. Water + PGP(18:3(6Z,9Z,12Z)/18:3(9Z,12Z,15Z)) => PG(18:3(6Z,9Z,12Z)/18:3(9Z,12Z,15Z)) + Phosphate; catalysed by Uncharacterized protein (F13D11.3)
8. PG(18:3(6Z,9Z,12Z)/18:3(9Z,12Z,15Z)) + CDP-DG(20:3(5Z,8Z,11Z)/20:3(5Z,8Z,11Z)) => Cytidine monophosphate + CL(18:3(6Z,9Z,12Z)/18:3(9Z,12Z,15Z)/20:3(5Z,8Z,11Z)/20:3(5Z,8Z,11Z)); catalysed by Probable cardiolipin synthase (CMP-forming) (crls-1)

Linked pathways:
Glycolysis via Dihydroxyacetone phosphate

References:
PMID 22409430, PMID 28978773, PMID 26121959, PMID 7906398, PMID 9851916, PMID 24449268